Cofactor and Prosthetic Group Biosynthesis, Porphyrin and Chlorophyll Metabolism in an organism or community that the file does not name
Subsystem of 8209 (SBRG/Pseudomonas_putida_GEMs), a genome-scale metabolic model of an organism or community that the file does not name. It holds 3 reactions and 3 genes.
The model file names no subsystems; reactions are grouped by the subsystem or pathway that their identifiers have in BiGG, VMH, KEGG or MetaCyc, so a group may be only a fragment of its pathway.

reaction | equation | compartment | EC | gene rule | PMID
BLUB: cobalamin biosynthesis | Reduced FMN + H2O + O2 → 5,6-Dimethylbenzimidazole + 1,2-Dioxopropanoic acid + D-Erythrose 4-phosphate + Urea | cytosol | - | PP_1674 | -
HYGBDIAS: hydrogenobyrinic acid a c diamide synthase glutamine hydrolysing | 2 ATP + 2 L-Glutamine + H2O + Hydrogenobyrinate → 2 ADP + 2 L-Glutamate + 2 H+ + Hydrogenobyrinate a,c diamide + Diphosphate | cytosol | - | PP_1673 | -
COCHL: cobaltochelatase | ATP + Co2+ + H2O + Hydrogenobyrinate a,c diamide → ADP + Cob(II)yrinate a,c diamide + 2 H+ + Phosphate | cytosol | 6.6.1.2 | PP_3507 | -

Genes: PP_1674, PP_3507, PP_1673